One subsystem of Path2Models BMID000000142419, a genome-scale metabolic model of Desulfosporosinus meridiei (strain ATCC BAA-275 / DSM 13257 / NCIMB 13706 / S10): 2 reactions and 2 genes.
The model assigns no subsystems; reactions are grouped by the KEGG pathway of their KEGG reaction, so a group may be only a fragment of its pathway. Arrows are two-way because the pipeline did not curate directions.

reaction | equation | compartment | EC | gene rule | PMID
L-Phenylalanine:2-oxoglutarate aminotransferase | 2-oxoglutarate + L-phenylalanine ⇌ keto-phenylpyruvate + L-glutamate | intracellular | 2.6.1.1, 2.6.1.24, 2.6.1.42, 2.6.1.5, 2.6.1.57, 2.6.1.58, 2.6.1.60, 2.6.1.7, 2.6.1.9 | Desmer_0764 or Desmer_2778 | -
L-phenylalanine:pyruvate aminotransferase | pyruvate + L-phenylalanine ⇌ keto-phenylpyruvate + L-alanine zwitterion | intracellular | 2.6.1.58 | Desmer_0764 or Desmer_2778 | -

Genes: Desmer_0764, Desmer_2778

Subsystem: Tropane, piperidine and pyridine alkaloid biosynthesis